Reactions with no subsystem in Clostridium botulinum F str 230613
Subsystem of AGORA2 Clostridium botulinum F str 230613, a genome-scale metabolic model of Clostridium botulinum F str 230613, version 2.01. It holds 7 reactions and 19 genes.

reaction | equation | compartment | EC | gene rule | PMID
ATP synthase (four protons for one ATP) | ADP [cytosol] + 4 H+ [extracellular space] + phosphate [cytosol] -> ATP [cytosol] + H2O [cytosol] + 3 H+ [cytosol] | several | 3.6.3.14 | (758678.3.peg.151 and 758678.3.peg.152 and 758678.3.peg.153 and 758678.3.peg.154 and 758678.3.peg.155 and 758678.3.peg.156 and 758678.3.peg.157 and 758678.3.peg.158) or (758678.3.peg.2766 and 758678.3.peg.2767 and 758678.3.peg.2768 and 758678.3.peg.2769 and 758678.3.peg.2770 and 758678.3.peg.2771 and 758678.3.peg.2772 and 758678.3.peg.2773) | -
flavin reductase (NAD) | H+ + NADH + Riboflavin -> NAD+ + Reduced riboflavin | cytosol | 1.5.1.36, 1.5.1.41 | g.3249.peg.433 | -
hydrogen:ferredoxin oxidoreductase | Reduced ferredoxin -> Oxidized ferredoxin + Hydrogen | cytosol | 1.12.7.2 | - | -
Ammonia-forming cytochrome c nitrite reductase, periplasmic (Menaquinol) | 2 H+ [extracellular space] + 3 Menaquinol 8 [cytosol] + Nitrite [extracellular space] -> 2 H2O [extracellular space] + 3 Menaquinone 8 [cytosol] + Ammonium [extracellular space] | several | 1.7.2.2 | - | -
biomass010 | 0.0079397 10-Formyltetrahydrofolate + 0.0079397 2-Demethylmenaquinone 8 + 0.0079397 5-Methyltetrahydrofolate + 0.0079397 acyl carrier protein + 0.0018061 Peptidoglycan polymer (n subunits) + 0.0079397 Adenosylcobalamin + 0.0018061 Anteisoheptadecanoyllipoteichoic acid (n=24), linked, unsubstituted + 0.0018061 Anteisoheptadecanoyllipoteichoic acid (n=24), linked, N-acetyl-D-glucosamine + 0.0018061 Anteisoheptadecanoyllipoteichoic acid (n=24), linked, D-alanine substituted + 0.0018061 Anteisoheptadecanoyllipoteichoic acid (n=24), linked, glucose substituted + 0.26756 L-alanine + 0.0079397 S-Adenosyl-L-methionine + 0.1934 L-arginine + 0.14833 L-asparagine + 0.14833 L-aspartate + 41.2914 ATP + 0.0079397 calcium(2+) + 0.0079397 Chloride + 0.0085871 cardiolipin (tetraoctadecanoyl, n-C18:0) + 0.0085871 cardiolipin (14-methyl-hexadecanoyl, anteiso-C17) + 0.0085871 cardiolipin (15-methyl-hexadecanoyl, iso-C17) + 0.0079397 CoA + 0.0079397 Co2+ + 0.026124 CTP + 0.0079397 Cu2+ + 0.056954 L-cysteine + 0.019274 dATP + 0.0076051 dCTP + 0.0076051 dGTP + DNA replication + 0.019274 dTTP + 0.0079397 FAD + 0.0079397 Fe2+ + 0.0079397 Fe3+ + 0.26101 L-glutamine + 0.26101 L-glutamate + 0.40933 Glycine + 0.0018061 glycerol teichoic acid (n=45), linked, unsubstituted + 0.0018061 glycerol teichoic acid (n=45), linked, D-ala substituted + 0.0018061 glycerol teichoic acid (n=45), linked, glucose substituted + 0.0079397 Reduced glutathione + 0.042403 GTP + 41.257 H+ + 0.081948 L-histidine + 0.0018061 Isoheptadecanoyllipoteichoic acid (n=24), linked, unsubstituted + 0.0018061 Isoheptadecanoyllipoteichoic acid (n=24), linked, N-acetyl-D-glucosamine + 0.0018061 Isoheptadecanoyllipoteichoic acid (n=24), linked, D-alanine substituted + 0.0018061 Isoheptadecanoyllipoteichoic acid (n=24), linked, glucose substituted + 0.27043 L-isoleucine + 0.0079397 potassium + 0.34746 L-leucine + 0.3237 L-lysine + 0.1135 L-methionine + 0.0079397 magnesium + 0.0079397 Mn2+ + 0.0079397 Menaquinone 8 + 0.0079397 NAD+ + 0.0079397 NADP+ + 0.0085871 phosphatidylethanolamine (dioctadecanoyl, n-C18:0) + 0.0085871 Phosphatidylethanolamine (14-methyl-hexadecanoyl, anteiso-C17) + 0.0085871 Phosphatidylethanolamine (15-methyl-hexadecanoyl, iso-C17) + 0.0085871 Phosphatidylglycerol (dioctadecanoyl, n-C18:0) + 0.0085871 Phosphatidylglycerol (14-methyl-hexadecanoyl, anteiso-C17) + 0.0085871 Phosphatidylglycerol (15-methyl-hexadecanoyl, iso-C17) + 0.17619 L-phenylalanine + 0.0079397 Protoheme + 0.16103 L-proline + Protein biosynthesis + 0.0079397 Putrescine + 0.0079397 Pyridoxal 5-phosphate + 0.0079397 Ubiquinone-8 + 0.0079397 Riboflavin + RNA transcription + 0.21675 L-serine + 0.0079397 Siroheme + 0.0079397 sulfate + 0.0079397 Spermidine + 0.0018061 Stearoyllipoteichoic acid (n=24), linked, unsubstituted + 0.0018061 Stearoyllipoteichoic acid (n=24), linked, N-acetyl-D-glucosamine + 0.0018061 Stearoyllipoteichoic acid (n=24), linked, D-alanine substituted + 0.0018061 Stearoyllipoteichoic acid (n=24), linked, glucose substituted + 0.0018061 minor teichoic acid (acetylgalactosamine glucose phosphate, n=30) + 0.0079397 5,6,7,8-Tetrahydrofolate + 0.0079397 Thiamine diphosphate + 0.18684 L-threonine + 0.054496 L-tryptophan + 0.11104 L-tyrosine + 0.0018061 Undecaprenyl diphosphate + 0.001806 UDP-D-glucuronate + 0.028225 UTP + 0.30772 L-valine + 0.0079397 Zinc -> 0.0072242 Peptidoglycan polymer (n-1 subunits) + 41.257 ADP + 0.0079397 apoprotein + Produced biomass + 0.0079397 Cobinamide + 0.0079397 5,6-Dimethylbenzimidazole + 45.354 H2O + 41.2491 phosphate + 0.18491 Diphosphate | cytosol | - | - | -
nitrite Reductase (NADH) | 5 H+ + 3 NADH + Nitrite -> 2 H2O + 3 NAD+ + Ammonium | cytosol | 1.7.1.15 | 758678.3.1420_52.peg or 758678.3.1421_49.peg | -
Nitrite reductase (NADP) | 5 H+ + 3 NADPH + Nitrite -> 2 H2O + 3 NADP+ + Ammonium | cytosol | 1.7.1.4 | 758678.3.1420_52.peg or 758678.3.1421_49.peg | -

Genes: 758678.3.peg.151, 758678.3.peg.152, 758678.3.peg.153, 758678.3.peg.154, 758678.3.peg.155, 758678.3.peg.156, 758678.3.peg.157, 758678.3.peg.158, 758678.3.peg.2766, 758678.3.peg.2767, 758678.3.peg.2768, 758678.3.peg.2769, 758678.3.peg.2770, 758678.3.peg.2771, 758678.3.peg.2772, 758678.3.peg.2773, g.3249.peg.433, 758678.3.1420_52.peg, 758678.3.1421_49.peg